Two-component system - Wolbachia endosymbiont of Drosophila simulans wNo
KEGG pathway wed02020
Organism: Wolbachia endosymbiont of Drosophila simulans wNo (Prokaryotes > Bacteria > Alphaproteobacteria > Wolbachia)
Projected from a reference pathway through KEGG orthologs, so not all of it need apply to this organism.
Class: Environmental Information Processing > Signal transduction

## Interactions and regulation (reference wiring, genes placed by orthology)
- wNo_04460 [pleC] activates wNo_00860 [pleD] by phosphorylation.
- wNo_00860 [pleD] is linked to 3',5'-Cyclic diGMP (relation type not given).

## Genes
- wNo_08950: Phosphate ABC transporter, periplasmic phosphate-binding protein [K02040]
- htrA (wNo_06110): trypsin-like serine protease/PDZ domain protein [K04771; EC 3.4.21.107]
- ctaA (wNo_03150): Heme A synthase [K02259; EC 1.17.99.9]
- dnaA (wNo_00010): Chromosomal replication initiator protein DnaA [K02313]
- glnA (wNo_11390): Glutamine synthetase [K01915; EC 6.3.1.2]
- wNo_04460: Sensor histidine kinase [K07716; EC 2.7.13.3]
- wNo_00860: Response regulator/GGDEF domain protein [K02488; EC 2.7.7.65]
- petA (wNo_05750): Ubiquinol-cytochrome c reductase iron-sulfur subunit [K00411; EC 7.1.1.8]
- petB (wNo_03950): Cytochrome b [K00412]
- petC (wNo_03960): Ubiquinol-cytochrome c reductase, cytochrome c1 [K00413]
- wNo_06850: Cytochrome c family protein [K08738]
- wNo_03060: Putative outer membrane protein [K12340]
- wNo_05690: Glycosyl hydrolase, family 5 protein [K01179; EC 3.2.1.4]
